61645.240 (emmamglass/ProbioticsAndWomensHealth): Lysine biosynthesis
Organism: Enterobacter asburiae
11 reactions and 26 genes.
The model file names no subsystems; reactions are grouped by the subsystem or pathway that their identifiers have in BiGG, VMH, KEGG or MetaCyc, so a group may be only a fragment of its pathway.
Gene identifiers with a prefix, such as dgi:Desgi_0526, appear to be sequence matches in KEGG and can belong to other species.

- L-2-Aminoadipate + 2-Oxoglutarate <-> 2-Oxoadipate + L-Glutamate in the cytosol. 2-Aminoadipic Aminotransferase (EC 2.6.1.39), encoded by dgi:Desgi_0526 or sti:Sthe_2225 or dor:Desor_4581 or dfg:B0537_08985 or rhz:RHPLAN_47570 or dru:Desru_0552 or hhl:Halha_1641 or tbh:Tbon_13120 or ctm:Cabther_A1999 or enx:NI40_017115.
- N-Succinyl-L-2,6-diaminopimelate + 2-Oxoglutarate <-> N-Succinyl-L-2-amino-6-oxopimelate + L-Glutamate in the cytosol. N-Succinyl-L-2,6-Diaminoheptanedioate:2-Oxoglutarate Amino-Transferase (EC 2.6.1.17), encoded by enx:NI40_020500.
- tetrahydrodipicolinate + H2O + Succinyl-CoA <-> N-Succinyl-L-2-amino-6-oxopimelate + CoA in the cytosol. Succinyl-Coa:2,3,4,5-Tetrahydropyridine-2,6-Dicarboxylate N-Succinyltransferase (EC 2.3.1.117), encoded by slau:SLA_1436 or ecln:ECNIH4_18710.
- N-Succinyl-L-2,6-diaminopimelate + H2O <-> Succinate + LL-2,6-Diaminopimelate in the cytosol. N-Succinyl-LL-2,6-diaminoheptanedioate amidohydrolase (EC 3.5.1.18), encoded by enx:NI40_016185.
- LL-2,6-Diaminopimelate <-> meso-2,6-Diaminopimelate in the cytosol. DAPE (EC 5.1.1.7), encoded by eau:DI57_19400.
- H+ + meso-2,6-Diaminopimelate -> CO2 + L-Lysine in the cytosol. DAP-decarboxylase (EC 4.1.1.20), encoded by barn:D1092_01045 or cdx:CDES_09645 or enx:NI40_017965.
- ATP + meso-2,6-Diaminopimelate + UDP-N-acetylmuramoyl-L-alanyl-D-glutamate -> UDP-N-acetylmuramoyl-L-alanyl-D-gamma-glutamyl-meso-2-6-diaminopimelate + ADP + Phosphate + H+ in the cytosol. Udp-N-Acetylmuramoyl-L-Alanyl-D-Glutamate:(L)-Meso-2,6-Diaminoheptanedioate Gamma-Ligase (Adp-Forming) (EC 6.3.2.13), encoded by eau:DI57_14950.
- UDP-N-acetylmuramoyl-L-alanyl-D-gamma-glutamyl-meso-2-6-diaminopimelate + ATP + Ala-Ala <-> UDP-N-acetylmuramoyl-L-alanyl-D-glutamyl-6-carboxy-L-lysyl-D-alanyl- D-alanine + ADP + Phosphate + H+ in the cytosol. UDP-N-acetylmuramoyl-L-alanyl-D-glutamyl-meso-2,6-diaminopimeloyl-D-alanyl-D-alanine synthetase (EC 6.3.2.10, 6.3.2.15), encoded by kim:G3T16_04170 or hmo:HM1_1592 or enx:NI40_003495 or halk:CUU95_12670.
- 2-Oxoglutarate + LL-2,6-Diaminopimelate -> H2O + L-Glutamate + H+ + tetrahydrodipicolinate in the cytosol. Ll-Dap Aminotransferase (EC 2.6.1.83), encoded by mhaz:BHR79_06720 or dai:Desaci_0766.
- NAD + tetrahydrodipicolinate <-> Dihydrodipicolinate + NADH + H+ in the cytosol. (S)-2,3,4,5-tetrahydropyridine-2,6-dicarboxylate:NAD(P)+ oxidoreductase (EC 1.3.1.26), encoded by eau:DI57_15155.
- NADP + tetrahydrodipicolinate <-> NADPH + H+ + Dihydrodipicolinate in the cytosol. (S)-2,3,4,5-tetrahydropyridine-2,6-dicarboxylate:NAD(P)+ oxidoreductase (EC 1.3.1.26), encoded by eau:DI57_15155.